2-Oxocarboxylic acid metabolism - Amedibacterium intestinale JCM 30884
KEGG pathway aarg01210
Organism: Amedibacterium intestinale JCM 30884 (Prokaryotes > Bacteria > other Bacillota > Amedibacterium)
Derived from the reference map by orthology, which does not show that the pathway is active here.
Class: Pathway map

2-Oxocarboxylic acids, also called 2-oxo acids and alpha-keto acids, are the most elementary set of metabolites that includes pyruvate (2-oxopropanoate), 2-oxobutanoate, oxaloacetate (2-oxosuccinate) and 2-oxoglutarate. This diagram illustrates the architecture of chain extension and modification reaction modules for 2-oxocarboxylic acids. The chain extension module RM001 is a tricarboxylic pathway where acetyl-CoA derived carbon is used to extend the chain length by one. The chain modification modules RM002 (including RM032) and RM033, together with a reductive amination step (RC00006 or RC00036), generate basic and branched-chain amino acids, respectively. The modification module RM030 is used in the biosynthesis of glucosinolates, a class of plant secondary metabolites, for conversion to oxime followed by addition of thio-glucose moiety. Furthermore, the chain extension from 2-oxoadipate to 2-oxosuberate is followed by coenzyme B biosynthesis in methonogenic archaea.

Reactions:
* L-Aspartate => 4-Phospho-L-aspartate. ATP + L-Aspartate <=> ADP + 4-Phospho-L-aspartate (R00480, EC 2.7.2.4). Catalysed by aspartate kinase: Aargi30884_18480.
* 4-Phospho-L-aspartate => L-Aspartate 4-semialdehyde. L-Aspartate 4-semialdehyde + Orthophosphate + NADP+ <=> 4-Phospho-L-aspartate + NADPH + H+ (R02291, EC 1.2.1.11). Catalysed by aspartate-semialdehyde dehydrogenase: asd (Aargi30884_29170).
* Pyruvate => Acetyl-CoA. 2 Reduced ferredoxin + Acetyl-CoA + CO2 + 2 H+ <=> 2 Oxidized ferredoxin + Pyruvate + CoA (R01196, EC 1.2.7.1). Catalysed by pyruvate-ferredoxin/flavodoxin oxidoreductase: Aargi30884_10820.
* Pyruvate => Acetyl-CoA. Pyruvate + CoA + Oxidized flavodoxin <=> Acetyl-CoA + CO2 + Reduced flavodoxin (R10866, EC 1.2.8.1). Catalysed by pyruvate-ferredoxin/flavodoxin oxidoreductase: Aargi30884_10820.

Modules complete in this genome:
* Pyruvate oxidation, pyruvate => acetyl-CoA (M00307)
